Purine metabolism in an organism or community that the file does not name (part 2 of 2)
Subsystem of test (arendma/Crekapp), a genome-scale metabolic model of an organism or community that the file does not name. It holds 347 reactions and 125 genes.

reaction | equation | compartment | EC | gene rule | PMID
ATDAMhNo3: ATP:dAMP phosphotransferase, chloroplast (No3) | 1.1111e-05 prot_A0A2K3DHS5 [cytosol] + pmet_ATDAMh [chloroplast] → ADP [chloroplast] + dADP [chloroplast] | several | - | A0A2K3DHS5 | -
arm_ATDAMm: ATP:dAMP phosphotransferase, mitochondria (arm) | ATP + dAMP → pmet_ATDAMm | mitochondria | - | A8I7Y8 or A0A2K3DHS5 | -
ATDAMmNo1: ATP:dAMP phosphotransferase, mitochondria (No1) | 1.1111e-05 prot_A8I7Y8 [cytosol] + pmet_ATDAMm [mitochondria] → ADP [mitochondria] + dADP [mitochondria] | several | - | A8I7Y8 | -
arm_DAPOP: dATP:pyruvate 2-O-phosphotransferase (arm) | dADP + H+ + Phosphoenolpyruvate → pmet_DAPOP | mitochondria | - | A8IVR6 or A0A2K3DPM5 or A0A2K3D9J3 or A0A2K3DST4 or A0A2K3DV78 or A0A2K3E3L1 or A0A2K3E3N8 or A0A2K3E3M1 or A0A2K3E3M5 | -
DAPOPNo1: dATP:pyruvate 2-O-phosphotransferase (No1) | 2.3501e-07 prot_A8IVR6 [cytosol] + pmet_DAPOP [mitochondria] → dATP [mitochondria] + Pyruvate [mitochondria] | several | - | A8IVR6 | -
DAPOPNo2: dATP:pyruvate 2-O-phosphotransferase (No2) | 2.3501e-07 prot_A0A2K3DPM5 [cytosol] + pmet_DAPOP [mitochondria] → dATP [mitochondria] + Pyruvate [mitochondria] | several | - | A0A2K3DPM5 | -
DAPOPNo3: dATP:pyruvate 2-O-phosphotransferase (No3) | 2.3501e-07 prot_A0A2K3D9J3 [cytosol] + pmet_DAPOP [mitochondria] → dATP [mitochondria] + Pyruvate [mitochondria] | several | - | A0A2K3D9J3 | -
DAPOPNo4: dATP:pyruvate 2-O-phosphotransferase (No4) | 2.3501e-07 prot_A0A2K3DST4 [cytosol] + pmet_DAPOP [mitochondria] → dATP [mitochondria] + Pyruvate [mitochondria] | several | - | A0A2K3DST4 | -
DAPOPNo5: dATP:pyruvate 2-O-phosphotransferase (No5) | 2.3501e-07 prot_A0A2K3DV78 [cytosol] + pmet_DAPOP [mitochondria] → dATP [mitochondria] + Pyruvate [mitochondria] | several | - | A0A2K3DV78 | -
DAPOPNo6: dATP:pyruvate 2-O-phosphotransferase (No6) | 2.3501e-07 prot_A0A2K3E3L1 [cytosol] + pmet_DAPOP [mitochondria] → dATP [mitochondria] + Pyruvate [mitochondria] | several | - | A0A2K3E3L1 | -
DAPOPNo7: dATP:pyruvate 2-O-phosphotransferase (No7) | 2.3501e-07 prot_A0A2K3E3N8 [cytosol] + pmet_DAPOP [mitochondria] → dATP [mitochondria] + Pyruvate [mitochondria] | several | - | A0A2K3E3N8 | -
DAPOPNo8: dATP:pyruvate 2-O-phosphotransferase (No8) | 2.3501e-07 prot_A0A2K3E3M1 [cytosol] + pmet_DAPOP [mitochondria] → dATP [mitochondria] + Pyruvate [mitochondria] | several | - | A0A2K3E3M1 | -
DAPOPNo9: dATP:pyruvate 2-O-phosphotransferase (No9) | 2.3501e-07 prot_A0A2K3E3M5 [cytosol] + pmet_DAPOP [mitochondria] → dATP [mitochondria] + Pyruvate [mitochondria] | several | - | A0A2K3E3M5 | -
NDPKmNo1: nucleoside-diphosphate kinase, mitochondria (No1) | ATP [mitochondria] + dADP [mitochondria] + 1.0522e-06 prot_A0A2K3DJF1 [cytosol] → ADP [mitochondria] + dATP [mitochondria] | several | - | A0A2K3DJF1 | -
ATDAMmNo2: ATP:dAMP phosphotransferase, mitochondria (No2) | 1.1111e-05 prot_A0A2K3DHS5 [cytosol] + pmet_ATDAMm [mitochondria] → ADP [mitochondria] + dADP [mitochondria] | several | - | A0A2K3DHS5 | -
ATDGDmNo1: ATP:dGDP phosphotransferase, mitochondria (No1) | ATP [mitochondria] + dGDP [mitochondria] + H+ [mitochondria] + 1.0522e-06 prot_A0A2K3DJF1 [cytosol] → ADP [mitochondria] + dGTP [mitochondria] | several | - | A0A2K3DJF1 | -
arm_ATGD: ATP:GDP phosphotransferase (arm) | ATP + GDP → pmet_ATGD | cytosol | - | A8JGW5 or A8J9H8 or Q69B19 or A0A2K3DJF1 | -
ATGDNo1: ATP:GDP phosphotransferase (No1) | 1.0522e-06 prot_A8JGW5 + pmet_ATGD → ADP + GTP | cytosol | - | A8JGW5 | -
ATGDNo2: ATP:GDP phosphotransferase (No2) | 1.0522e-06 prot_A8J9H8 + pmet_ATGD → ADP + GTP | cytosol | - | A8J9H8 | -
ATGDNo3: ATP:GDP phosphotransferase (No3) | 1.0522e-06 prot_Q69B19 + pmet_ATGD → ADP + GTP | cytosol | - | Q69B19 | -
ATGDNo4: ATP:GDP phosphotransferase (No4) | 1.0522e-06 prot_A0A2K3DJF1 + pmet_ATGD → ADP + GTP | cytosol | - | A0A2K3DJF1 | -
ATGDmNo1: ATP:GDP phosphotransferase, mitochondria (No1) | ATP [mitochondria] + GDP [mitochondria] + H+ [mitochondria] + 1.0522e-06 prot_A0A2K3DJF1 [cytosol] → ADP [mitochondria] + GTP [mitochondria] | several | - | A0A2K3DJF1 | -
ATIDmNo1: ATP:IDP phosphotransferase, mitochondria (No1) | ATP [mitochondria] + IDP [mitochondria] + 1.0522e-06 prot_A0A2K3DJF1 [cytosol] → ADP [mitochondria] + ITP [mitochondria] | several | - | A0A2K3DJF1 | -
arm_DAOTO: 2'-Deoxyadenosine 5'-diphosphate:oxidized-thioredoxin 2'-oxidoreductase (arm) | ADP + Reduced thioredoxin → pmet_DAOTO | cytosol | - | (A8JDR3 and A8ILR9 and A8IYP5) or (A8JDR3 and A8IKH1 and A8IYP5) or (A8JDR3 and A8ILR9 and A8IZR5) or (A8JDR3 and A8IKH1 and A8IZR5) | -
DAOTONo1: 2'-Deoxyadenosine 5'-diphosphate:oxidized-thioredoxin 2'-oxidoreductase (No1) | pmet_DAOTO + 0.00095785 prot_A8ILR9 + 0.00095785 prot_A8IYP5 + 0.00095785 prot_A8JDR3 → dADP + H2O + Oxidized thioredoxin | cytosol | - | A8JDR3 and A8ILR9 and A8IYP5 | -
arm_NDPK: nucleoside-diphosphate kinase (arm) | ATP + dADP → pmet_NDPK | cytosol | - | A8JGW5 or A8J9H8 or Q69B19 or A0A2K3DJF1 | -
NDPKNo1: nucleoside-diphosphate kinase (No1) | 1.0522e-06 prot_A8JGW5 + pmet_NDPK → ADP + dATP | cytosol | - | A8JGW5 | -
NDPKNo2: nucleoside-diphosphate kinase (No2) | 1.0522e-06 prot_A8J9H8 + pmet_NDPK → ADP + dATP | cytosol | - | A8J9H8 | -
NDPKNo3: nucleoside-diphosphate kinase (No3) | 1.0522e-06 prot_Q69B19 + pmet_NDPK → ADP + dATP | cytosol | - | Q69B19 | -
NDPKNo4: nucleoside-diphosphate kinase (No4) | 1.0522e-06 prot_A0A2K3DJF1 + pmet_NDPK → ADP + dATP | cytosol | - | A0A2K3DJF1 | -
DAOTONo2: 2'-Deoxyadenosine 5'-diphosphate:oxidized-thioredoxin 2'-oxidoreductase (No2) | pmet_DAOTO + 0.00095785 prot_A8IYP5 + 0.00095785 prot_A8JDR3 + 0.00095785 prot_A8IKH1 → dADP + H2O + Oxidized thioredoxin | cytosol | - | A8JDR3 and A8IKH1 and A8IYP5 | -
DAOTONo3: 2'-Deoxyadenosine 5'-diphosphate:oxidized-thioredoxin 2'-oxidoreductase (No3) | pmet_DAOTO + 0.00095785 prot_A8ILR9 + 0.00095785 prot_A8JDR3 + 0.00095785 prot_A8IZR5 → dADP + H2O + Oxidized thioredoxin | cytosol | - | A8JDR3 and A8ILR9 and A8IZR5 | -
DAOTONo4: 2'-Deoxyadenosine 5'-diphosphate:oxidized-thioredoxin 2'-oxidoreductase (No4) | pmet_DAOTO + 0.00095785 prot_A8JDR3 + 0.00095785 prot_A8IKH1 + 0.00095785 prot_A8IZR5 → dADP + H2O + Oxidized thioredoxin | cytosol | - | A8JDR3 and A8IKH1 and A8IZR5 | -
arm_DGOTO: 2'-Deoxyguanosine 5'-diphosphate:oxidized-thioredoxin 2'-oxidoreductase (arm) | GDP + Reduced thioredoxin → pmet_DGOTO | cytosol | - | (A8JDR3 and A8ILR9 and A8IYP5) or (A8JDR3 and A8IKH1 and A8IYP5) or (A8JDR3 and A8ILR9 and A8IZR5) or (A8JDR3 and A8IKH1 and A8IZR5) | -
DGOTONo1: 2'-Deoxyguanosine 5'-diphosphate:oxidized-thioredoxin 2'-oxidoreductase (No1) | 0.00095785 prot_A8ILR9 + 0.00095785 prot_A8IYP5 + 0.00095785 prot_A8JDR3 + pmet_DGOTO → dGDP + H2O + Oxidized thioredoxin | cytosol | - | A8JDR3 and A8ILR9 and A8IYP5 | -
arm_AGPOP: dGTP:pyruvate 2-O-phosphotransferase, cytosol (arm) | dGDP + H+ + Phosphoenolpyruvate → pmet_AGPOP | cytosol | - | A8IVR6 or A0A2K3DPM5 or A0A2K3D9J3 or A0A2K3DST4 or A0A2K3DV78 or A0A2K3E3L1 or A0A2K3E3N8 or A0A2K3E3M1 or A0A2K3E3M5 | -
AGPOPNo1: dGTP:pyruvate 2-O-phosphotransferase, cytosol (No1) | 2.3501e-07 prot_A8IVR6 + pmet_AGPOP → dGTP + Pyruvate | cytosol | - | A8IVR6 | -
DGTDNo1: 2'-Deoxyguanosine 5'-triphosphate diphosphohydrolase (No1) | dGTP + H2O + 6.1866e-07 prot_A8JEL2 → dGMP + H+ + Diphosphate | cytosol | - | A8JEL2 | -
DMPH: 2'-Deoxyguanosine 5'-monophosphate phosphohydrolase | dGMP + H2O → Deoxyguanosine + Phosphate | cytosol | 3.1.3.5 | A0A2K3DBK2 or A0A2K3CZW1 | -
DGSNPT: ATP:deoxynucleoside 5'-phosphotransferase | ATP + Deoxyguanosine → ADP + dGMP + H+ | cytosol | 2.7.1.145 | A0A2K3E1X5 | -
arm_ATDGM: ATP:dGMP phosphotransferase (arm) | ATP + dGMP → pmet_ATDGM | cytosol | - | A0A2K3E0R5 or A0A2K3DEF1 or A0A2K3DHS7 | -
ATDGMNo1: ATP:dGMP phosphotransferase (No1) | 5.4466e-07 prot_A0A2K3E0R5 + pmet_ATDGM → ADP + dGDP | cytosol | - | A0A2K3E0R5 | -
arm_ATDGD: ATP:dGDP phosphotransferase (arm) | ATP + dGDP → pmet_ATDGD | cytosol | - | A8JGW5 or A8J9H8 or Q69B19 or A0A2K3DJF1 | -
ATDGDNo1: ATP:dGDP phosphotransferase (No1) | pmet_ATDGD + 1.0522e-06 prot_A8JGW5 → ADP + dGTP | cytosol | - | A8JGW5 | -
ATDGDNo2: ATP:dGDP phosphotransferase (No2) | pmet_ATDGD + 1.0522e-06 prot_A8J9H8 → ADP + dGTP | cytosol | - | A8J9H8 | -
ATDGDNo3: ATP:dGDP phosphotransferase (No3) | pmet_ATDGD + 1.0522e-06 prot_Q69B19 → ADP + dGTP | cytosol | - | Q69B19 | -
ATDGDNo4: ATP:dGDP phosphotransferase (No4) | pmet_ATDGD + 1.0522e-06 prot_A0A2K3DJF1 → ADP + dGTP | cytosol | - | A0A2K3DJF1 | -
ATDGMNo2: ATP:dGMP phosphotransferase (No2) | 5.4466e-07 prot_A0A2K3DEF1 + pmet_ATDGM → ADP + dGDP | cytosol | - | A0A2K3DEF1 | -
ATDGMNo3: ATP:dGMP phosphotransferase (No3) | 5.4466e-07 prot_A0A2K3DHS7 + pmet_ATDGM → ADP + dGDP | cytosol | - | A0A2K3DHS7 | -
DMPH_REV: 2'-Deoxyguanosine 5'-monophosphate phosphohydrolase (reversible) | Deoxyguanosine + Phosphate → dGMP + H2O | cytosol | 3.1.3.5 | A0A2K3DBK2 or A0A2K3CZW1 | -
AGPOPNo2: dGTP:pyruvate 2-O-phosphotransferase, cytosol (No2) | 2.3501e-07 prot_A0A2K3DPM5 + pmet_AGPOP → dGTP + Pyruvate | cytosol | - | A0A2K3DPM5 | -
AGPOPNo3: dGTP:pyruvate 2-O-phosphotransferase, cytosol (No3) | 2.3501e-07 prot_A0A2K3D9J3 + pmet_AGPOP → dGTP + Pyruvate | cytosol | - | A0A2K3D9J3 | -
AGPOPNo4: dGTP:pyruvate 2-O-phosphotransferase, cytosol (No4) | 2.3501e-07 prot_A0A2K3DST4 + pmet_AGPOP → dGTP + Pyruvate | cytosol | - | A0A2K3DST4 | -
AGPOPNo5: dGTP:pyruvate 2-O-phosphotransferase, cytosol (No5) | 2.3501e-07 prot_A0A2K3DV78 + pmet_AGPOP → dGTP + Pyruvate | cytosol | - | A0A2K3DV78 | -
AGPOPNo6: dGTP:pyruvate 2-O-phosphotransferase, cytosol (No6) | 2.3501e-07 prot_A0A2K3E3L1 + pmet_AGPOP → dGTP + Pyruvate | cytosol | - | A0A2K3E3L1 | -
AGPOPNo7: dGTP:pyruvate 2-O-phosphotransferase, cytosol (No7) | 2.3501e-07 prot_A0A2K3E3N8 + pmet_AGPOP → dGTP + Pyruvate | cytosol | - | A0A2K3E3N8 | -
AGPOPNo8: dGTP:pyruvate 2-O-phosphotransferase, cytosol (No8) | 2.3501e-07 prot_A0A2K3E3M1 + pmet_AGPOP → dGTP + Pyruvate | cytosol | - | A0A2K3E3M1 | -
AGPOPNo9: dGTP:pyruvate 2-O-phosphotransferase, cytosol (No9) | 2.3501e-07 prot_A0A2K3E3M5 + pmet_AGPOP → dGTP + Pyruvate | cytosol | - | A0A2K3E3M5 | -
DGOTONo2: 2'-Deoxyguanosine 5'-diphosphate:oxidized-thioredoxin 2'-oxidoreductase (No2) | 0.00095785 prot_A8IYP5 + 0.00095785 prot_A8JDR3 + 0.00095785 prot_A8IKH1 + pmet_DGOTO → dGDP + H2O + Oxidized thioredoxin | cytosol | - | A8JDR3 and A8IKH1 and A8IYP5 | -
DGOTONo3: 2'-Deoxyguanosine 5'-diphosphate:oxidized-thioredoxin 2'-oxidoreductase (No3) | 0.00095785 prot_A8ILR9 + 0.00095785 prot_A8JDR3 + 0.00095785 prot_A8IZR5 + pmet_DGOTO → dGDP + H2O + Oxidized thioredoxin | cytosol | - | A8JDR3 and A8ILR9 and A8IZR5 | -
DGOTONo4: 2'-Deoxyguanosine 5'-diphosphate:oxidized-thioredoxin 2'-oxidoreductase (No4) | 0.00095785 prot_A8JDR3 + 0.00095785 prot_A8IKH1 + 0.00095785 prot_A8IZR5 + pmet_DGOTO → dGDP + H2O + Oxidized thioredoxin | cytosol | - | A8JDR3 and A8IKH1 and A8IZR5 | -
arm_GTPDPK: ATP:GTP 3'-diphosphotransferase (arm) | ATP + GTP → pmet_GTPDPK | cytosol | - | Q8LSZ7 or A0A2K3CY00 | -
GTPDPKNo1: ATP:GTP 3'-diphosphotransferase (No1) | 2.1872e-06 prot_Q8LSZ7 + pmet_GTPDPK → AMP + Guanosine 3'-diphosphate 5'-triphosphate | cytosol | - | Q8LSZ7 | -
GDTPNo1: Guanosine 3'-diphosphate 5'-triphosphate 5'-phosphohydrolase (No1) | Guanosine 3'-diphosphate 5'-triphosphate + H2O + 9.6117e-07 prot_A8IGE2 → 2 H+ + Phosphate + Guanosine 3',5'-bis(diphosphate) | cytosol | - | A8IGE2 | -
arm_GBDP: guanosine-3',5'-bis(diphosphate) 3'-diphosphatase (arm) | H2O + Guanosine 3',5'-bis(diphosphate) → pmet_GBDP | cytosol | - | Q8LSZ7 or A0A2K3CY00 | -
GBDPNo1: guanosine-3',5'-bis(diphosphate) 3'-diphosphatase (No1) | pmet_GBDP + 2.1872e-06 prot_Q8LSZ7 → GDP + Diphosphate | cytosol | - | Q8LSZ7 | -
GBDPNo2: guanosine-3',5'-bis(diphosphate) 3'-diphosphatase (No2) | pmet_GBDP + 2.1872e-06 prot_A0A2K3CY00 → GDP + Diphosphate | cytosol | - | A0A2K3CY00 | -
GDTP_REVNo1: Guanosine 3'-diphosphate 5'-triphosphate 5'-phosphohydrolase (reversible) (No1) | 2 H+ + Phosphate + Guanosine 3',5'-bis(diphosphate) + 9.6117e-07 prot_A8IGE2 → Guanosine 3'-diphosphate 5'-triphosphate + H2O | cytosol | - | A8IGE2 | -
GTPDPKNo2: ATP:GTP 3'-diphosphotransferase (No2) | 2.1872e-06 prot_A0A2K3CY00 + pmet_GTPDPK → AMP + Guanosine 3'-diphosphate 5'-triphosphate | cytosol | - | A0A2K3CY00 | -
arm_GTPOP: GTP:pyruvate 2-O-phosphotransferase, Cytosol (arm) | GDP + H+ + Phosphoenolpyruvate → pmet_GTPOP | cytosol | - | A8IVR6 or A0A2K3DPM5 or A0A2K3D9J3 or A0A2K3DST4 or A0A2K3DV78 or A0A2K3E3L1 or A0A2K3E3N8 or A0A2K3E3M1 or A0A2K3E3M5 | -
GTPOPNo1: GTP:pyruvate 2-O-phosphotransferase, Cytosol (No1) | 2.3501e-07 prot_A8IVR6 + pmet_GTPOP → GTP + Pyruvate | cytosol | - | A8IVR6 | -
GTPOPNo2: GTP:pyruvate 2-O-phosphotransferase, Cytosol (No2) | 2.3501e-07 prot_A0A2K3DPM5 + pmet_GTPOP → GTP + Pyruvate | cytosol | - | A0A2K3DPM5 | -
GTPOPNo3: GTP:pyruvate 2-O-phosphotransferase, Cytosol (No3) | 2.3501e-07 prot_A0A2K3D9J3 + pmet_GTPOP → GTP + Pyruvate | cytosol | - | A0A2K3D9J3 | -
GTPOPNo4: GTP:pyruvate 2-O-phosphotransferase, Cytosol (No4) | 2.3501e-07 prot_A0A2K3DST4 + pmet_GTPOP → GTP + Pyruvate | cytosol | - | A0A2K3DST4 | -
GTPOPNo5: GTP:pyruvate 2-O-phosphotransferase, Cytosol (No5) | 2.3501e-07 prot_A0A2K3DV78 + pmet_GTPOP → GTP + Pyruvate | cytosol | - | A0A2K3DV78 | -
GTPOPNo6: GTP:pyruvate 2-O-phosphotransferase, Cytosol (No6) | 2.3501e-07 prot_A0A2K3E3L1 + pmet_GTPOP → GTP + Pyruvate | cytosol | - | A0A2K3E3L1 | -
GTPOPNo7: GTP:pyruvate 2-O-phosphotransferase, Cytosol (No7) | 2.3501e-07 prot_A0A2K3E3N8 + pmet_GTPOP → GTP + Pyruvate | cytosol | - | A0A2K3E3N8 | -
GTPOPNo8: GTP:pyruvate 2-O-phosphotransferase, Cytosol (No8) | 2.3501e-07 prot_A0A2K3E3M1 + pmet_GTPOP → GTP + Pyruvate | cytosol | - | A0A2K3E3M1 | -
GTPOPNo9: GTP:pyruvate 2-O-phosphotransferase, Cytosol (No9) | 2.3501e-07 prot_A0A2K3E3M5 + pmet_GTPOP → GTP + Pyruvate | cytosol | - | A0A2K3E3M5 | -
arm_GTPOPm: GTP:pyruvate 2-O-phosphotransferase, mitochondria (arm) | GDP + 2 H+ + Phosphoenolpyruvate → pmet_GTPOPm | mitochondria | - | A8IVR6 or A0A2K3D9J3 or A0A2K3DST4 or A0A2K3DV78 or A0A2K3E3L1 or A0A2K3E3N8 or A0A2K3E3M1 or A0A2K3E3M5 | -
GTPOPmNo1: GTP:pyruvate 2-O-phosphotransferase, mitochondria (No1) | 2.3501e-07 prot_A8IVR6 [cytosol] + pmet_GTPOPm [mitochondria] → GTP [mitochondria] + Pyruvate [mitochondria] | several | - | A8IVR6 | -
GTPOPmNo2: GTP:pyruvate 2-O-phosphotransferase, mitochondria (No2) | 2.3501e-07 prot_A0A2K3D9J3 [cytosol] + pmet_GTPOPm [mitochondria] → GTP [mitochondria] + Pyruvate [mitochondria] | several | - | A0A2K3D9J3 | -
GTPOPmNo3: GTP:pyruvate 2-O-phosphotransferase, mitochondria (No3) | 2.3501e-07 prot_A0A2K3DST4 [cytosol] + pmet_GTPOPm [mitochondria] → GTP [mitochondria] + Pyruvate [mitochondria] | several | - | A0A2K3DST4 | -
GTPOPmNo4: GTP:pyruvate 2-O-phosphotransferase, mitochondria (No4) | 2.3501e-07 prot_A0A2K3DV78 [cytosol] + pmet_GTPOPm [mitochondria] → GTP [mitochondria] + Pyruvate [mitochondria] | several | - | A0A2K3DV78 | -
GTPOPmNo5: GTP:pyruvate 2-O-phosphotransferase, mitochondria (No5) | 2.3501e-07 prot_A0A2K3E3L1 [cytosol] + pmet_GTPOPm [mitochondria] → GTP [mitochondria] + Pyruvate [mitochondria] | several | - | A0A2K3E3L1 | -
GTPOPmNo6: GTP:pyruvate 2-O-phosphotransferase, mitochondria (No6) | 2.3501e-07 prot_A0A2K3E3N8 [cytosol] + pmet_GTPOPm [mitochondria] → GTP [mitochondria] + Pyruvate [mitochondria] | several | - | A0A2K3E3N8 | -
GTPOPmNo7: GTP:pyruvate 2-O-phosphotransferase, mitochondria (No7) | 2.3501e-07 prot_A0A2K3E3M1 [cytosol] + pmet_GTPOPm [mitochondria] → GTP [mitochondria] + Pyruvate [mitochondria] | several | - | A0A2K3E3M1 | -
GTPOPmNo8: GTP:pyruvate 2-O-phosphotransferase, mitochondria (No8) | 2.3501e-07 prot_A0A2K3E3M5 [cytosol] + pmet_GTPOPm [mitochondria] → GTP [mitochondria] + Pyruvate [mitochondria] | several | - | A0A2K3E3M5 | -
arm_GUAC: guanylate cyclase (arm) | GTP → pmet_GUAC | cytosol | - | A0A2K3E877 or A0A2K3CSP9 or A0A2K3CSQ5 or A0A2K3DJ13 or A0A2K3DJ18 or A0A2K3DL70 or A0A2K3DDT2 or A0A2K3DDP0 or A0A2K3DDT3 or Q5YLC2 or A0A2K3D4L1 or A0A2K3D1J3 or A0A2K3D6F2 or A0A2K3CYK6 or A0A2K3E3D4 or A0A2K3CZA3 or A0A2K3CU48 | -
GUACNo1: guanylate cyclase (No1) | 9.5785e-07 prot_A0A2K3E877 + pmet_GUAC → 3',5'-Cyclic GMP + H+ + Diphosphate | cytosol | - | A0A2K3E877 | -
GCPN: Guanosine 3',5'-cyclic phosphate 5'-nucleotidohydrolase | 3',5'-Cyclic GMP + H2O → GMP | cytosol | 3.1.4.17 | A0A2K3D3E2 or A0A2K3D3C8 or A0A2K3CXT4 or A0A2K3CXS8 or A0A2K3E4B4 or A0A2K3D7N5 | -
GUACNo2: guanylate cyclase (No2) | pmet_GUAC + 9.5785e-07 prot_A0A2K3CSP9 → 3',5'-Cyclic GMP + H+ + Diphosphate | cytosol | - | A0A2K3CSP9 | -
GUACNo3: guanylate cyclase (No3) | pmet_GUAC + 9.5785e-07 prot_A0A2K3CSQ5 → 3',5'-Cyclic GMP + H+ + Diphosphate | cytosol | - | A0A2K3CSQ5 | -
GUACNo4: guanylate cyclase (No4) | pmet_GUAC + 9.5785e-07 prot_A0A2K3DJ13 → 3',5'-Cyclic GMP + H+ + Diphosphate | cytosol | - | A0A2K3DJ13 | -
GUACNo5: guanylate cyclase (No5) | pmet_GUAC + 9.5785e-07 prot_A0A2K3DJ18 → 3',5'-Cyclic GMP + H+ + Diphosphate | cytosol | - | A0A2K3DJ18 | -
GUACNo6: guanylate cyclase (No6) | pmet_GUAC + 9.5785e-07 prot_A0A2K3DL70 → 3',5'-Cyclic GMP + H+ + Diphosphate | cytosol | - | A0A2K3DL70 | -
GUACNo7: guanylate cyclase (No7) | pmet_GUAC + 9.5785e-07 prot_A0A2K3DDT2 → 3',5'-Cyclic GMP + H+ + Diphosphate | cytosol | - | A0A2K3DDT2 | -
GUACNo8: guanylate cyclase (No8) | pmet_GUAC + 9.5785e-07 prot_A0A2K3DDP0 → 3',5'-Cyclic GMP + H+ + Diphosphate | cytosol | - | A0A2K3DDP0 | -
GUACNo9: guanylate cyclase (No9) | 9.5785e-07 prot_A0A2K3DDT3 + pmet_GUAC → 3',5'-Cyclic GMP + H+ + Diphosphate | cytosol | - | A0A2K3DDT3 | -
GUACNo10: guanylate cyclase (No10) | 9.5785e-07 prot_Q5YLC2 + pmet_GUAC → 3',5'-Cyclic GMP + H+ + Diphosphate | cytosol | - | Q5YLC2 | -
GUACNo11: guanylate cyclase (No11) | 9.5785e-07 prot_A0A2K3D4L1 + pmet_GUAC → 3',5'-Cyclic GMP + H+ + Diphosphate | cytosol | - | A0A2K3D4L1 | -
GUACNo12: guanylate cyclase (No12) | 9.5785e-07 prot_A0A2K3D1J3 + pmet_GUAC → 3',5'-Cyclic GMP + H+ + Diphosphate | cytosol | - | A0A2K3D1J3 | -
GUACNo13: guanylate cyclase (No13) | 9.5785e-07 prot_A0A2K3D6F2 + pmet_GUAC → 3',5'-Cyclic GMP + H+ + Diphosphate | cytosol | - | A0A2K3D6F2 | -
GUACNo14: guanylate cyclase (No14) | 9.5785e-07 prot_A0A2K3CYK6 + pmet_GUAC → 3',5'-Cyclic GMP + H+ + Diphosphate | cytosol | - | A0A2K3CYK6 | -
GUACNo15: guanylate cyclase (No15) | 9.5785e-07 prot_A0A2K3E3D4 + pmet_GUAC → 3',5'-Cyclic GMP + H+ + Diphosphate | cytosol | - | A0A2K3E3D4 | -
GUACNo16: guanylate cyclase (No16) | pmet_GUAC + 9.5785e-07 prot_A0A2K3CZA3 → 3',5'-Cyclic GMP + H+ + Diphosphate | cytosol | - | A0A2K3CZA3 | -
GUACNo17: guanylate cyclase (No17) | pmet_GUAC + 9.5785e-07 prot_A0A2K3CU48 → 3',5'-Cyclic GMP + H+ + Diphosphate | cytosol | - | A0A2K3CU48 | -
arm_GUACn: guanylate cyclase, nucleus (arm) | GTP → pmet_GUACn | nucleus | - | A0A2K3E877 or A0A2K3CSP9 or A0A2K3CSQ5 or A0A2K3DJ13 or A0A2K3DJ18 or A0A2K3DL70 or A0A2K3DDT2 or A0A2K3DDP0 | -
GUACnNo1: guanylate cyclase, nucleus (No1) | 9.5785e-07 prot_A0A2K3E877 [cytosol] + pmet_GUACn [nucleus] → 3',5'-Cyclic GMP [nucleus] + H+ [nucleus] + Diphosphate [nucleus] | several | - | A0A2K3E877 | -
GCPNn: Guanosine 3',5'-cyclic phosphate 5'-nucleotidohydrolase, nucleus | 3',5'-Cyclic GMP + H2O → GMP + H+ | nucleus | 3.1.4.17 | A0A2K3D3E2 or A0A2K3D3C8 or A0A2K3CXT4 or A0A2K3CXS8 or A0A2K3E4B4 or A0A2K3D7N5 | -
GUACnNo2: guanylate cyclase, nucleus (No2) | 9.5785e-07 prot_A0A2K3CSP9 [cytosol] + pmet_GUACn [nucleus] → 3',5'-Cyclic GMP [nucleus] + H+ [nucleus] + Diphosphate [nucleus] | several | - | A0A2K3CSP9 | -
GUACnNo3: guanylate cyclase, nucleus (No3) | 9.5785e-07 prot_A0A2K3CSQ5 [cytosol] + pmet_GUACn [nucleus] → 3',5'-Cyclic GMP [nucleus] + H+ [nucleus] + Diphosphate [nucleus] | several | - | A0A2K3CSQ5 | -
GUACnNo4: guanylate cyclase, nucleus (No4) | 9.5785e-07 prot_A0A2K3DJ13 [cytosol] + pmet_GUACn [nucleus] → 3',5'-Cyclic GMP [nucleus] + H+ [nucleus] + Diphosphate [nucleus] | several | - | A0A2K3DJ13 | -
GUACnNo5: guanylate cyclase, nucleus (No5) | 9.5785e-07 prot_A0A2K3DJ18 [cytosol] + pmet_GUACn [nucleus] → 3',5'-Cyclic GMP [nucleus] + H+ [nucleus] + Diphosphate [nucleus] | several | - | A0A2K3DJ18 | -
GUACnNo6: guanylate cyclase, nucleus (No6) | 9.5785e-07 prot_A0A2K3DL70 [cytosol] + pmet_GUACn [nucleus] → 3',5'-Cyclic GMP [nucleus] + H+ [nucleus] + Diphosphate [nucleus] | several | - | A0A2K3DL70 | -
GUACnNo7: guanylate cyclase, nucleus (No7) | 9.5785e-07 prot_A0A2K3DDT2 [cytosol] + pmet_GUACn [nucleus] → 3',5'-Cyclic GMP [nucleus] + H+ [nucleus] + Diphosphate [nucleus] | several | - | A0A2K3DDT2 | -
GUACnNo8: guanylate cyclase, nucleus (No8) | 9.5785e-07 prot_A0A2K3DDP0 [cytosol] + pmet_GUACn [nucleus] → 3',5'-Cyclic GMP [nucleus] + H+ [nucleus] + Diphosphate [nucleus] | several | - | A0A2K3DDP0 | -
IMPDmNo1: IMP dehydrogenase, mitochondria (No1) | H2O [mitochondria] + IMP [mitochondria] + NAD+ [mitochondria] + 0.00011292 prot_A8JAP7 [cytosol] → H+ [mitochondria] + NADH [mitochondria] + Xanthosine 5'-phosphate [mitochondria] | several | - | A8JAP7 | -
GMPS_glu_mNo1: GMP synthase (glutamine-hydrolysing), mitochondria (No1) | ATP [mitochondria] + L-Glutamine [mitochondria] + H2O [mitochondria] + Xanthosine 5'-phosphate [mitochondria] + 0.00064599 prot_Q84UB2 [cytosol] → AMP [mitochondria] + L-Glutamate [mitochondria] + GMP [mitochondria] + 4 H+ [mitochondria] + Diphosphate [mitochondria] | several | - | Q84UB2 | -
GMPSmNo1: GMP synthase, mitochondria (No1) | ATP [mitochondria] + Ammonium [mitochondria] + Xanthosine 5'-phosphate [mitochondria] + 0.00064599 prot_Q84UB2 [cytosol] → AMP [mitochondria] + GMP [mitochondria] + 4 H+ [mitochondria] + Diphosphate [mitochondria] | several | - | Q84UB2 | -
NTDPNo1: nucleoside-triphosphate diphosphatase (GTP) (No1) | GTP + H2O + 6.1866e-07 prot_A8JEL2 → GMP + H+ + Diphosphate | cytosol | - | A8JEL2 | -
NTPDNo1: nucleoside-triphosphate diphosphatase (XTP) (No1) | H2O + XTP + 6.1866e-07 prot_A8JEL2 → H+ + Diphosphate + Xanthosine 5'-phosphate | cytosol | - | A8JEL2 | -
arm_PPRGLh: phosphoribosylamine---glycine ligase, chloroplast (arm) | ATP + Glycine + 5-Phospho-beta-D-ribosylamine → pmet_PPRGLh | chloroplast | - | A0A2K3CNK2 or A8J1T1 | -
PPRGLhNo1: phosphoribosylamine---glycine ligase, chloroplast (No1) | 3.9683e-05 prot_A0A2K3CNK2 [cytosol] + pmet_PPRGLh [chloroplast] → ADP [chloroplast] + N1-(5-Phospho-D-ribosyl)glycinamide [chloroplast] + H+ [chloroplast] + Phosphate [chloroplast] | several | - | A0A2K3CNK2 | -
PPRGLhNo2: phosphoribosylamine---glycine ligase, chloroplast (No2) | 3.9683e-05 prot_A8J1T1 [cytosol] + pmet_PPRGLh [chloroplast] → ADP [chloroplast] + N1-(5-Phospho-D-ribosyl)glycinamide [chloroplast] + H+ [chloroplast] + Phosphate [chloroplast] | several | - | A8J1T1 | -
PRFGShNo1: phosphoribosylformylglycinamidine synthase, chloroplast (No1) | ATP [chloroplast] + N2-Formyl-N1-(5-phospho-D-ribosyl)glycinamide [chloroplast] + L-Glutamine [chloroplast] + H2O [chloroplast] + 0.0055556 prot_A8J3Y6 [cytosol] → ADP [chloroplast] + 2-(Formamido)-N1-(5-phospho-D-ribosyl)acetamidine [chloroplast] + L-Glutamate [chloroplast] + H+ [chloroplast] + Phosphate [chloroplast] | several | - | A8J3Y6 | -
PRFGCLhNo1: phosphoribosylformylglycinamidine cyclo-ligase, chloroplast (No1) | ATP [chloroplast] + 2-(Formamido)-N1-(5-phospho-D-ribosyl)acetamidine [chloroplast] + 0.00011745 prot_A8I6R4 [cytosol] → ADP [chloroplast] + 5-amino-1-(5-phospho-D-ribosyl)imidazole [chloroplast] + H+ [chloroplast] + Phosphate [chloroplast] | several | - | A8I6R4 | -
PRAIChNo1: phosphoribosylaminoimidazole carboxylase, chloroplast (No1) | 5-amino-1-(5-phospho-D-ribosyl)imidazole [chloroplast] + CO2 [chloroplast] + 3.6075e-06 prot_A8IJJ8 [cytosol] → 5-amino-1-(5-phospho-D-ribosyl)imidazole-4-carboxylate [chloroplast] + H+ [chloroplast] | several | - | A8IJJ8 | -
PRAIShNo1: phosphoribosylaminoimidazolesuccinocarboxamide synthase, chloroplast (No1) | 5-amino-1-(5-phospho-D-ribosyl)imidazole-4-carboxylate [chloroplast] + L-Aspartate [chloroplast] + ATP [chloroplast] + 3.5879e-06 prot_A8JBQ5 [cytosol] → (S)-2-[5-Amino-1-(5-phospho-D-ribosyl)imidazole-4-carboxamido]succinate [chloroplast] + ADP [chloroplast] + H+ [chloroplast] + Phosphate [chloroplast] | several | - | A8JBQ5 | -
PRAICh_REVNo1: phosphoribosylaminoimidazole carboxylase, chloroplast (reversible) (No1) | 5-amino-1-(5-phospho-D-ribosyl)imidazole-4-carboxylate [chloroplast] + H+ [chloroplast] + 6.9444e-06 prot_A8IJJ8 [cytosol] → 5-amino-1-(5-phospho-D-ribosyl)imidazole [chloroplast] + CO2 [chloroplast] | several | - | A8IJJ8 | -
arm_SUAT: sulfate adenylyltransferase (arm) | ATP + H+ + Sulfate → pmet_SUAT | cytosol | - | A8I3V3 or A0A2K3DZ59 | -
SUATNo1: sulfate adenylyltransferase (No1) | pmet_SUAT + 7.716e-06 prot_A8I3V3 → Adenosine 5'-phosphosulfate + Diphosphate | cytosol | - | A8I3V3 | -
AASPNo1: ATP:adenylylsulfate 3'-phosphotransferase (No1) | Adenosine 5'-phosphosulfate + ATP + 1.0212e-06 prot_A0A2K3CVA0 → ADP + H+ + 3'-Phosphoadenylyl sulfate | cytosol | - | A0A2K3CVA0 | -
PAPSTYRSTNo1: 3'-Phosphoadenylylsulfate:protein-tyrosine O-sulfotransferase (No1) | 3'-Phosphoadenylyl sulfate + L-Tyrosine + 0.0025253 prot_A0A2K3DC67 → Adenosine 3',5'-bisphosphate + Protein L-tyrosine sulfate | cytosol | - | A0A2K3DC67 | -
arm_BPNT: Adenosine 3',5'-bisphosphate 3'-phosphohydrolase (arm) | H2O + Adenosine 3',5'-bisphosphate → pmet_BPNT | cytosol | - | A0A2K3DHQ7 or A8HQG9 | -
BPNTNo1: Adenosine 3',5'-bisphosphate 3'-phosphohydrolase (No1) | pmet_BPNT + 9.4482e-05 prot_A0A2K3DHQ7 → AMP + Phosphate | cytosol | - | A0A2K3DHQ7 | -
BPNTNo2: Adenosine 3',5'-bisphosphate 3'-phosphohydrolase (No2) | 9.4482e-05 prot_A8HQG9 + pmet_BPNT → AMP + Phosphate | cytosol | - | A8HQG9 | -
SUATNo2: sulfate adenylyltransferase (No2) | pmet_SUAT + 7.716e-06 prot_A0A2K3DZ59 → Adenosine 5'-phosphosulfate + Diphosphate | cytosol | - | A0A2K3DZ59 | -
URONo1: urate oxidase (No1) | H2O [mitochondria] + O2 [mitochondria] + Urate [mitochondria] + 1.5347e-05 prot_A0A2K3D311 [cytosol] → 5-Hydroxyisourate [mitochondria] + H+ [mitochondria] + Hydrogen peroxide [mitochondria] | several | - | A0A2K3D311 | -
ATAMfNo1: ATP:AMP phosphotransferase, flagella (No1) | AMP [flagellum] + ATP [flagellum] + 5.5556e-06 prot_A0A2K3D425 [cytosol] → 2 ADP [flagellum] | several | - | A0A2K3D425 | -
AGPTfNo1: ATP:GMP phosphotransferase (No1) | ATP [flagellum] + GMP [flagellum] + 1.1111e-05 prot_A0A2K3D425 [cytosol] → ADP [flagellum] + GDP [flagellum] | several | - | A0A2K3D425 | -
arm_APPRT_REV: AMP:diphosphate phospho-D-ribosyltransferase (reversible) (arm) | AMP + Diphosphate → pmet_APPRT_REV | cytosol | - | A8IPS8 or A8IR93 or A0A2K3DTH0 or A0A2K3DGA9 | -
APPRT_REVNo1: AMP:diphosphate phospho-D-ribosyltransferase (reversible) (No1) | 0.02924 prot_A8IPS8 + pmet_APPRT_REV → Adenine + 5-Phospho-alpha-D-ribose 1-diphosphate | cytosol | - | A8IPS8 | -
APPRT_REVNo2: AMP:diphosphate phospho-D-ribosyltransferase (reversible) (No2) | 3.0864e-06 prot_A8IR93 + pmet_APPRT_REV → Adenine + 5-Phospho-alpha-D-ribose 1-diphosphate | cytosol | - | A8IR93 | -
APPRT_REVNo3: AMP:diphosphate phospho-D-ribosyltransferase (reversible) (No3) | 3.0864e-06 prot_A0A2K3DTH0 + pmet_APPRT_REV → Adenine + 5-Phospho-alpha-D-ribose 1-diphosphate | cytosol | - | A0A2K3DTH0 | -
APPRT_REVNo4: AMP:diphosphate phospho-D-ribosyltransferase (reversible) (No4) | 3.0864e-06 prot_A0A2K3DGA9 + pmet_APPRT_REV → Adenine + 5-Phospho-alpha-D-ribose 1-diphosphate | cytosol | - | A0A2K3DGA9 | -
arm_GBDP_REV: guanosine-3',5'-bis(diphosphate) 3'-diphosphatase (reversible) (arm) | GDP + Diphosphate → pmet_GBDP_REV | cytosol | - | Q8LSZ7 or A0A2K3CY00 | -
GBDP_REVNo1: guanosine-3',5'-bis(diphosphate) 3'-diphosphatase (reversible) (No1) | 3.8052e-06 prot_Q8LSZ7 + pmet_GBDP_REV → H2O + Guanosine 3',5'-bis(diphosphate) | cytosol | - | Q8LSZ7 | -
GBDP_REVNo2: guanosine-3',5'-bis(diphosphate) 3'-diphosphatase (reversible) (No2) | 3.8052e-06 prot_A0A2K3CY00 + pmet_GBDP_REV → H2O + Guanosine 3',5'-bis(diphosphate) | cytosol | - | A0A2K3CY00 | -
DAMPH: 2'-Deoxyadenosine 5'-monophosphate phosphohydrolase | dAMP + H2O → Deoxyadenosine + Phosphate | cytosol | 3.1.3.5 | A0A2K3DBK2 or A0A2K3CZW1 | -
ADEDA: adenosine deaminase | Deoxyadenosine + H+ + H2O → Deoxyinosine + Ammonium | cytosol | 3.5.4.4 | A0A2K3DWE2 or A0A2K3DS52 | -
DAD2PT: ATP:deoxynucleoside 5'-phosphotransferase | ATP + Deoxyadenosine → ADP + dAMP + H+ | cytosol | 2.7.1.145 | A0A2K3E1X5 | -
arm_ATDAM: ATP:dAMP phosphotransferase (arm) | ATP + dAMP → pmet_ATDAM | cytosol | - | A0A2K3D5Q3 or A8I7Y8 or A0A2K3DHS5 | -
ATDAMNo1: ATP:dAMP phosphotransferase (No1) | 1.1111e-05 prot_A0A2K3D5Q3 + pmet_ATDAM → ADP + dADP | cytosol | - | A0A2K3D5Q3 | -
ATDAMNo2: ATP:dAMP phosphotransferase (No2) | 1.1111e-05 prot_A8I7Y8 + pmet_ATDAM → ADP + dADP | cytosol | - | A8I7Y8 | -
ATDAMNo3: ATP:dAMP phosphotransferase (No3) | 1.1111e-05 prot_A0A2K3DHS5 + pmet_ATDAM → ADP + dADP | cytosol | - | A0A2K3DHS5 | -
DAMPH_REV: 2'-Deoxyadenosine 5'-monophosphate phosphohydrolase (reversible) | Deoxyadenosine + Phosphate → dAMP + H2O | cytosol | 3.1.3.5 | A0A2K3DBK2 or A0A2K3CZW1 | -
URDGLYCAH: (S)-ureidoglycolate amidohydrolase (decarboxylating) | 2 H+ + H2O + (-)-Ureidoglycolate → CO2 + Glyoxylate + 2 Ammonium | cytosol | 3.5.1.116 | A0A2K3DNP5 | -
URDGLYCAH_REV: (S)-ureidoglycolate amidohydrolase (decarboxylating) (reversible) | CO2 + Glyoxylate + 2 Ammonium → 2 H+ + H2O + (-)-Ureidoglycolate | cytosol | 3.5.1.116 | A0A2K3DNP5 | -
IDPA: IDP-apyrase | H2O + IDP → H+ + IMP + Phosphate | cytosol | 3.6.1.5 | A0A2K3DNI0 or A0A2K3DNJ4 or A0A2K3DJV4 | -
ITPA: ITP-apyrase | H2O + ITP → H+ + IDP + Phosphate | cytosol | 3.6.1.5 | A0A2K3DNI0 or A0A2K3DNJ4 or A0A2K3DJV4 | -
arm_ATID: ATP:IDP phosphotransferase (arm) | ATP + IDP → pmet_ATID | cytosol | - | A8JGW5 or A8J9H8 or Q69B19 or A0A2K3DJF1 | -
ATIDNo1: ATP:IDP phosphotransferase (No1) | 1.0522e-06 prot_A8JGW5 + pmet_ATID → ADP + ITP | cytosol | - | A8JGW5 | -
arm_ITPP: Inosine 5'-triphosphate pyrophosphohydrolase (arm) | H2O + ITP → pmet_ITPP | cytosol | - | A8JEL2 or A0A2K3CZI7 | -
ITPPNo1: Inosine 5'-triphosphate pyrophosphohydrolase (No1) | 6.1866e-07 prot_A8JEL2 + pmet_ITPP → H+ + IMP + Diphosphate | cytosol | - | A8JEL2 | -
ITPPNo2: Inosine 5'-triphosphate pyrophosphohydrolase (No2) | pmet_ITPP + 6.1866e-07 prot_A0A2K3CZI7 → H+ + IMP + Diphosphate | cytosol | - | A0A2K3CZI7 | -
ATIDNo2: ATP:IDP phosphotransferase (No2) | 1.0522e-06 prot_A8J9H8 + pmet_ATID → ADP + ITP | cytosol | - | A8J9H8 | -
ATIDNo3: ATP:IDP phosphotransferase (No3) | 1.0522e-06 prot_Q69B19 + pmet_ATID → ADP + ITP | cytosol | - | Q69B19 | -
ATIDNo4: ATP:IDP phosphotransferase (No4) | 1.0522e-06 prot_A0A2K3DJF1 + pmet_ATID → ADP + ITP | cytosol | - | A0A2K3DJF1 | -